Murein Recycling in an organism or community that the file does not name
Subsystem of SRR9205629.asm1 (Gibbons-Lab/2021_microbiome_course_data), a genome-scale metabolic model of an organism or community that the file does not name. It holds 35 reactions and 17 genes.
The model file names no subsystems; reactions are grouped by the subsystem or pathway that their identifiers have in BiGG, VMH, KEGG or MetaCyc, so a group may be only a fragment of its pathway.

reaction | equation | compartment | EC | gene rule | PMID
D-alanine-D-alanine dipeptidase | D-Alanyl-D-alanine + H2O => 2 D-Alanine | cytosol | 3.4.13.22 | k141_74_34 | -
L-alanyl-gamma-L-glutamate peptidase | L-alanine-L-glutamate + H2O => L-Alanine + L-Glutamate | cytosol | 3.4.13.18 | k141_17_66 or k141_68_123 | -
Murein D,D-endopeptidase (murein5px4p) (periplasm) | H2O + Two disacharide linked murein units, pentapeptide crosslinked tetrapeptide (A2pm->D-ala) (middle of chain) => Two linked disacharide pentapeptide and tetrapeptide murein units (uncrosslinked, middle of chain) | periplasm | - | k141_15_65 or k141_60_101 or k141_68_104 | -
Murein D,D-endopeptidase (murein4px4px4p) (periplasm) | H2O + Three disacharide linked murein units (tetrapeptide crosslinked tetrapeptide (A2pm->D-ala) & tetrapeptide corsslinked tetrapeptide (A2pm->D-ala)) (middle of chain) => Three disacharide linked murein units (tetrapeptide crosslinked tetrapeptide (A2pm->D-ala), one uncrosslinked tetrapaptide) (middle of chain) | periplasm | - | k141_15_65 or k141_60_101 or k141_68_104 | -
Murein lytic transglycosylase (murein4px4p4p) (periplasm) | Three disacharide linked murein units (tetrapeptide crosslinked tetrapeptide (A2pm->D-ala), one uncrosslinked tetrapaptide) (middle of chain) => N-Acetyl-D-glucosamine(anhydrous)N-Acetylmuramyl-tetrapeptide + Two disacharide linked murein units, tetrapeptide corsslinked tetrapeptide (A2pm->D-ala) (middle of chain) | periplasm | - | k141_17_21 or k141_23_283 or k141_68_107 | -
N-Acetyl-D-glucosamine(anhydrous)N-Acetylmuramyl-tetrapeptide amidase (periplasm) | N-Acetyl-D-glucosamine(anhydrous)N-Acetylmuramyl-tetrapeptide + H2O => L-alanine-D-glutamate-meso-2,6-diaminoheptanedioate-D-alanine + N-Acetyl-D-glucosamine(anhydrous)N-Acetylmuramic acid | periplasm | - | k141_23_36 | -
Tetrapeptide L,D-carboxypeptidase (periplasm) | L-alanine-D-glutamate-meso-2,6-diaminoheptanedioate-D-alanine + H2O => L-alanine-D-glutamate-meso-2,6-diaminoheptanedioate + D-Alanine | periplasm | - | k141_60_101 | -
Tripeptide (LalaDgluMdap) transport via ABC system (periplasm) | L-alanine-D-glutamate-meso-2,6-diaminoheptanedioate [periplasm] + ATP [cytosol] + H2O [cytosol] => L-alanine-D-glutamate-meso-2,6-diaminoheptanedioate [cytosol] + ADP [cytosol] + H+ [cytosol] + Phosphate [cytosol] | several | - | k141_83_9 | -
UDP-N-acetylmuramate:L-alanyl-gamma-D-glutamyl-meso-diaminopimelate ligase | L-alanine-D-glutamate-meso-2,6-diaminoheptanedioate + ATP + UDP-N-acetylmuramate => ADP + H+ + Phosphate + UDP-N-acetylmuramoyl-L-alanyl-D-gamma-glutamyl-meso-2,6-diaminopimelate | cytosol | - | k141_52_141 | -
Tetrapeptide (LalaDgluMdapDala) transport via ABC system (periplasm) | L-alanine-D-glutamate-meso-2,6-diaminoheptanedioate-D-alanine [periplasm] + ATP [cytosol] + H2O [cytosol] => L-alanine-D-glutamate-meso-2,6-diaminoheptanedioate-D-alanine [cytosol] + ADP [cytosol] + H+ [cytosol] + Phosphate [cytosol] | several | - | k141_83_9 | -
Tetrapeptide L,D-carboxypeptidase | L-alanine-D-glutamate-meso-2,6-diaminoheptanedioate-D-alanine + H2O => L-alanine-D-glutamate-meso-2,6-diaminoheptanedioate + D-Alanine | cytosol | - | k141_24_72 | -
UDP-N-acetylmuramate:L-alanyl-gamma-D-glutamyl-meso-diaminopimelate-D-alanine ligase | L-alanine-D-glutamate-meso-2,6-diaminoheptanedioate-D-alanine + ATP + UDP-N-acetylmuramate => ADP + H+ + Phosphate + UDP-N-acetylmuramoyl-L-alanyl-D-gamma-glutamyl-meso-2,6-diaminopimelate-D-alanine | cytosol | - | k141_52_141 | -
UDP-N-acetylmuramoyl-L-alanyl-D-gamma-glutamyl-meso-2,6-diaminopimelate-D-alanine L,D-carboxypeptidase | H2O + UDP-N-acetylmuramoyl-L-alanyl-D-gamma-glutamyl-meso-2,6-diaminopimelate-D-alanine => D-Alanine + UDP-N-acetylmuramoyl-L-alanyl-D-gamma-glutamyl-meso-2,6-diaminopimelate | cytosol | - | k141_24_72 | -
GlcNAc-anhMurNAc transport in via proton symport (periplasm) | N-Acetyl-D-glucosamine(anhydrous)N-Acetylmuramic acid [periplasm] + H+ [periplasm] => N-Acetyl-D-glucosamine(anhydrous)N-Acetylmuramic acid [cytosol] + H+ [cytosol] | several | - | k141_52_29 | -
N-Acetyl-D-glucosamine(anhydrous)N-Acetylmuramyl beta -1,4-N-acetylglucosaminidase | N-Acetyl-D-glucosamine(anhydrous)N-Acetylmuramic acid + H2O => N-Acetyl-D-glucosamine + 1,6-anhydrous-N-Acetylmuramate | cytosol | - | k141_6_17 | -
N-acetylglucosamine kinase | N-Acetyl-D-glucosamine + ATP => N-Acetyl-D-glucosamine 6-phosphate + ADP + H+ | cytosol | 2.7.1.59 | - | -
1,6-anhydrous-N-Acetylmuramate kinase | 1,6-anhydrous-N-Acetylmuramate + ATP + H2O => N-acetylmuramate 6-phosphate + ADP + H+ | cytosol | - | - | -
N-Acetyl-D-glucosamine(anhydrous)N-Acetylmuramyl-tetrapeptide L,D-carboxypeptidase (periplasmic) | N-Acetyl-D-glucosamine(anhydrous)N-Acetylmuramyl-tetrapeptide + H2O => D-Alanine + N-Acetyl-D-glucosamine(anhydrous)N-Acetylmuramyl-tripeptide | periplasm | - | k141_60_101 | -
N-Acetyl-D-glucosamine(anhydrous)N-Acetylmuramyl-tripeptide amidase (periplasm) | N-Acetyl-D-glucosamine(anhydrous)N-Acetylmuramyl-tripeptide + H2O => L-alanine-D-glutamate-meso-2,6-diaminoheptanedioate + N-Acetyl-D-glucosamine(anhydrous)N-Acetylmuramic acid | periplasm | - | k141_23_36 | -
GlcNAc-anhMurNAc tripeptide transport in via proton symport (periplasm) | N-Acetyl-D-glucosamine(anhydrous)N-Acetylmuramyl-tripeptide [periplasm] + H+ [periplasm] => N-Acetyl-D-glucosamine(anhydrous)N-Acetylmuramyl-tripeptide [cytosol] + H+ [cytosol] | several | - | k141_52_29 | -
N-Acetyl-D-glucosamine(anhydrous)N-Acetylmuramyl-tripeptide amidase | N-Acetyl-D-glucosamine(anhydrous)N-Acetylmuramyl-tripeptide + H2O => L-alanine-D-glutamate-meso-2,6-diaminoheptanedioate + N-Acetyl-D-glucosamine(anhydrous)N-Acetylmuramic acid | cytosol | - | k141_23_36 | -
N-Acetyl-D-glucosamine(anhydrous)N-Acetylmuramyl-tripeptide beta -1,4-N-acetylglucosaminidase | N-Acetyl-D-glucosamine(anhydrous)N-Acetylmuramyl-tripeptide + H2O => N-Acetyl-D-glucosamine + 1,6-anhydrous-N-Acetylmuramyl-tripeptide | cytosol | - | k141_6_17 | -
Anhydrous-N-Acetylmuramyl-tripeptide amidase | 1,6-anhydrous-N-Acetylmuramyl-tripeptide + H2O => L-alanine-D-glutamate-meso-2,6-diaminoheptanedioate + 1,6-anhydrous-N-Acetylmuramate | cytosol | - | k141_23_36 | -
GlcNAc-anhMurNAc tetrapeptide transport in via proton symport (periplasm) | N-Acetyl-D-glucosamine(anhydrous)N-Acetylmuramyl-tetrapeptide [periplasm] + H+ [periplasm] => N-Acetyl-D-glucosamine(anhydrous)N-Acetylmuramyl-tetrapeptide [cytosol] + H+ [cytosol] | several | - | k141_52_29 | -
N-Acetyl-D-glucosamine(anhydrous)N-Acetylmuramyl-tetrapeptide amidase | N-Acetyl-D-glucosamine(anhydrous)N-Acetylmuramyl-tetrapeptide + H2O => L-alanine-D-glutamate-meso-2,6-diaminoheptanedioate-D-alanine + N-Acetyl-D-glucosamine(anhydrous)N-Acetylmuramic acid | cytosol | - | k141_23_36 | -
N-Acetyl-D-glucosamine(anhydrous)N-Acetylmuramyl-tetrapeptide L,D-carboxypeptidase | N-Acetyl-D-glucosamine(anhydrous)N-Acetylmuramyl-tetrapeptide + H2O => D-Alanine + N-Acetyl-D-glucosamine(anhydrous)N-Acetylmuramyl-tripeptide | cytosol | - | k141_24_72 | -
N-Acetyl-D-glucosamine(anhydrous)N-Acetylmuramyl-tetrapeptide beta -1,4-N-acetylglucosaminidase | N-Acetyl-D-glucosamine(anhydrous)N-Acetylmuramyl-tetrapeptide + H2O => N-Acetyl-D-glucosamine + 1,6-anhydrous-N-Acetylmuramyl-tetrapeptide | cytosol | - | k141_6_17 | -
Anhydrous-N-Acetylmuramyl-tetrapeptide amidase | 1,6-anhydrous-N-Acetylmuramyl-tetrapeptide + H2O => L-alanine-D-glutamate-meso-2,6-diaminoheptanedioate-D-alanine + 1,6-anhydrous-N-Acetylmuramate | cytosol | - | k141_23_36 | -
Anhydrous-N-Acetylmuramyl-tetrapeptide L,D-carboxypeptidase | 1,6-anhydrous-N-Acetylmuramyl-tetrapeptide + H2O => D-Alanine + 1,6-anhydrous-N-Acetylmuramyl-tripeptide | cytosol | - | k141_24_72 | -
Murein D,D-endopeptidase (murein4px4p) (periplasm) | H2O + Two disacharide linked murein units, tetrapeptide corsslinked tetrapeptide (A2pm->D-ala) (middle of chain) => Two linked disacharide tetrapeptide murein units (uncrosslinked, middle of chain) | periplasm | - | k141_15_65 or k141_60_101 or k141_68_104 | -
Murein lytic transglycosylase (murein4p4p) (periplasm) | Two linked disacharide tetrapeptide murein units (uncrosslinked, middle of chain) => 2 N-Acetyl-D-glucosamine(anhydrous)N-Acetylmuramyl-tetrapeptide | periplasm | - | k141_17_21 or k141_23_283 or k141_68_107 | -
Murein L,D-endopeptidase (murein3px3p) (periplasm) | H2O + Two disacharide linked murein units, tripeptide crosslinked tripeptide (A2pm->A2pm) (middle of chain) => Two linked disacharide tripeptide murein units (uncrosslinked, middle of chain) | periplasm | - | k141_23_366 or k141_45_8 or k141_68_104 | -
Murein lytic transglycosylase (murein3p3p) (periplasm) | Two linked disacharide tripeptide murein units (uncrosslinked, middle of chain) => 2 N-Acetyl-D-glucosamine(anhydrous)N-Acetylmuramyl-tripeptide | periplasm | - | k141_17_21 or k141_23_283 or k141_68_107 | -
Murein L,D-endopeptidase (murein5px3p) (periplasm) | H2O + Two disacharide linked murein units, pentapeptide corsslinked tripeptide (A2pm->A2pm) (middle of chain) => Two linked disacharide pentapeptide and tripeptide murein units (uncrosslinked, middle of chain) | periplasm | - | k141_23_366 or k141_45_8 or k141_68_104 | -
Murein lytic transglycosylase (murein4p3p) (periplasm) | Two linked disacharide tetrapeptide and tripeptide murein units (uncrosslinked, middle of chain) => N-Acetyl-D-glucosamine(anhydrous)N-Acetylmuramyl-tripeptide + N-Acetyl-D-glucosamine(anhydrous)N-Acetylmuramyl-tetrapeptide | periplasm | - | k141_17_21 or k141_23_283 or k141_68_107 | -

Genes: k141_83_9, k141_24_72, k141_60_101, k141_23_36, k141_6_17, k141_52_29, k141_74_34, k141_17_66, k141_68_123, k141_15_65, k141_68_104, k141_23_366, k141_45_8, k141_17_21, k141_23_283, k141_68_107, k141_52_141